Cardiolipin Biosynthesis CL(13:0/15:0/17:0/i-17:0) (SMP0666618)

Organism: Rattus norvegicus
Category: Metabolite Pathway / Metabolic
Propagated by homology from SMP0225929

Summary
Cardiolipin (CL) is an important component of the inner mitochondrial membrane where it constitutes about 20% of the total lipid composition. It is essential for the optimal function of numerous enzymes that are involved in mitochondrial energy metabolism (Wikipedia). Cardiolipin biosynthesis occurs mainly in the mitochondria, but there also exists an alternative synthesis route for CDP-diacylglycerol that takes place in the endoplasmic reticulum. This second route may supplement this pathway. All membrane-localized enzymes are coloured dark green in the image. First, dihydroxyacetone phosphate (or glycerone phosphate) from glycolysis is used by the cytosolic enzyme glycerol-3-phosphate dehydrogenase [NAD(+)] to synthesize sn-glycerol 3-phosphate. Second, the mitochondrial outer membrane enzyme glycerol-3-phosphate acyltransferase esterifies an acyl-group to the sn-1 position of sn-glycerol 3-phosphate to form 1-acyl-sn-glycerol 3-phosphate (lysophosphatidic acid or LPA). Third, the enzyme 1-acyl-sn-glycerol-3-phosphate acyltransferase converts LPA into phosphatidic acid (PA or 1,2-diacyl-sn-glycerol 3-phosphate) by esterifying an acyl-group to the sn-2 position of the glycerol backbone. PA is then transferred to the inner mitochondrial membrane to continue cardiolipin synthesis. Fourth, magnesium-dependent phosphatidate cytidylyltransferase catalyzes the conversion of PA into CDP-diacylglycerol. Fifth, CDP-diacylglycerol--glycerol-3-phosphate 3-phosphatidyltransferase synthesizes phosphatidylglycerophosphate (PGP). Sixth, phosphatidylglycerophosphatase and protein-tyrosine phosphatase dephosphorylates PGP to form phosphatidylglycerol (PG). Last, cardiolipin synthase catalyzes the synthesis of cardiolipin by transferring a phosphatidyl group from a second CDP-diacylglycerol to PG. It requires a divalent metal cation cofactor.

References
PMID 15057822, PMID 22673903, PMID 15489334, PMID 15632090